Pathway: Cysteine and methionine metabolism - Streptomyces lydicus 103
KEGG pathway slc00270
Organism: Streptomyces lydicus 103 (Prokaryotes > Bacteria > Actinomycetota > Streptomyces)
Genes are placed on KEGG's reference pathway by orthology. The organism may not use every step.
Class: Metabolism > Amino acid metabolism

Cysteine and methionine are sulfur-containing amino acids. Cysteine is synthesized from serine through different pathways in different organism groups. In bacteria and plants, cysteine is converted from serine (via acetylserine) by transfer of hydrogen sulfide. In animals, methionine-derived homocysteine is used as sulfur source and its condensation product with serine (cystathionine) is converted to cysteine. Cysteine is metabolized to pyruvate in multiple routes. Methionine is an essential amino acid, which animals cannot synthesize. In bacteria and plants, methionine is synthesized from aspartate. S-Adenosylmethionine (SAM), synthesized from methionine and ATP, is a methyl group donor in many important transfer reactions including DNA methylation for regulation of gene expression. SAM may also be used to regenerate methionine in the methionine salvage pathway.

Methionine degradation (module M00035, complete in this genome):
Step 1: L-Methionine => S-Adenosyl-L-methionine. Orthophosphate + Diphosphate + S-Adenosyl-L-methionine <=> ATP + L-Methionine + H2O (R00177, EC 2.5.1.6). Catalysed by S-adenosylmethionine synthetase: SL103_12155.
Step 2: S-Adenosyl-L-methionine => S-Adenosyl-L-homocysteine. S-Adenosyl-L-methionine + DNA cytosine <=> S-Adenosyl-L-homocysteine + 5-Methylcytosine in DNA (R04858, EC 2.1.1.37). Catalysed by DNA (cytosine-5)-methyltransferase 1: SL103_08285.
Step 3: S-Adenosyl-L-homocysteine => L-Homocysteine. S-Adenosyl-L-homocysteine + H2O <=> Adenosine + L-Homocysteine (R00192, EC 3.13.2.1). Catalysed by adenosylhomocysteinase: SL103_04235.
Step 4: L-Serine + L-Homocysteine => L-Cystathionine. L-Serine + L-Homocysteine <=> L-Cystathionine + H2O (R01290, EC 4.2.1.22). Catalysed by cystathionine beta-synthase: SL103_03895.

Methionine biosynthesis, aspartate => homoserine => methionine (module M00017, partly present):
Step 1: L-Aspartate => 4-Phospho-L-aspartate. ATP + L-Aspartate <=> ADP + 4-Phospho-L-aspartate (R00480, EC 2.7.2.4). Catalysed by aspartate kinase: SL103_34055.
Step 2: 4-Phospho-L-aspartate => L-Aspartate 4-semialdehyde. L-Aspartate 4-semialdehyde + Orthophosphate + NADP+ <=> 4-Phospho-L-aspartate + NADPH + H+ (R02291, EC 1.2.1.11). Catalysed by aspartate-semialdehyde dehydrogenase: SL103_05895, SL103_34050.
Step 3: L-Aspartate 4-semialdehyde <=> L-Homoserine. L-Homoserine + NAD+ <=> L-Aspartate 4-semialdehyde + NADH + H+ (R01773, EC 1.1.1.3). Catalysed by homoserine dehydrogenase: SL103_29160. Alternatively: L-Homoserine + NADP+ <=> L-Aspartate 4-semialdehyde + NADPH + H+ (R01775, EC 1.1.1.3). Catalysed by homoserine dehydrogenase: SL103_29160.
Step 4: L-Homoserine <=> O-Succinyl-L-homoserine. Reaction R01777. No gene is listed for this step.
Step 5: O-Succinyl-L-homoserine => L-Cystathionine. O-Succinyl-L-homoserine + L-Cysteine <=> L-Cystathionine + Succinate (R03260, EC 2.5.1.48). Catalysed by cystathionine gamma-synthase: SL103_30920.
Step 6: From the product of step 3: L-Homoserine => O-Phospho-L-homoserine. ATP + L-Homoserine <=> ADP + O-Phospho-L-homoserine (R01771, EC 2.7.1.39). Catalysed by homoserine kinase: SL103_29150.
Step 7: O-Phospho-L-homoserine => L-Cystathionine. Reaction R13363. No gene is listed for this step.
Step 8: L-Cystathionine => L-Homocysteine. L-Cystathionine + H2O <=> L-Homocysteine + Ammonia + Pyruvate (R01286, EC 4.4.1.13). Catalysed by cysteine-S-conjugate beta-lyase: SL103_15245, SL103_16530.
Step 9: L-Homocysteine => L-Methionine. 5-Methyltetrahydrofolate + L-Homocysteine <=> Tetrahydrofolate + L-Methionine (R00946, EC 2.1.1.13). Catalysed by 5-methyltetrahydrofolate--homocysteine methyltransferase: SL103_11225. Alternatively: 5-Methyltetrahydropteroyltri-L-glutamate + L-Homocysteine <=> Tetrahydropteroyltri-L-glutamate + L-Methionine (R04405, EC 2.1.1.14). Catalysed by 5-methyltetrahydropteroyltriglutamate--homocysteine methyltransferase: SL103_26660.

Further reactions:
* S-Adenosylmethioninamine => 5'-Methylthioadenosine. S-Adenosylmethioninamine + Putrescine <=> 5'-Methylthioadenosine + Spermidine (R01920, EC 2.5.1.16). Catalysed by spermidine synthase: SL103_01055.
* 5'-Methylthioadenosine => S-Methyl-5-thio-D-ribose 1-phosphate. 5'-Methylthioadenosine + Orthophosphate <=> Adenine + S-Methyl-5-thio-D-ribose 1-phosphate (R01402, EC 2.4.2.28). Catalysed by 5'-methylthioadenosine phosphorylase: SL103_03315, SL103_26520; purine-nucleoside/S-methyl-5'-thioadenosine phosphorylase / adenosine deaminase: SL103_08870.
* S-Methyl-5-thio-D-ribose 1-phosphate <=> S-Methyl-5-thio-D-ribulose 1-phosphate (R04420, EC 5.3.1.23). Catalysed by methylthioribose-1-phosphate isomerase: SL103_04300, SL103_26535.
* 2,3-Diketo-5-methylthiopentyl-1-phosphate => 1,2-Dihydroxy-5-(methylthio)pent-1-en-3-one. 2,3-Diketo-5-methylthiopentyl-1-phosphate + H2O <=> 1,2-Dihydroxy-5-(methylthio)pent-1-en-3-one + Orthophosphate (R07395, EC 3.1.3.77). Catalysed by enolase-phosphatase E1: SL103_26525.
* 1,2-Dihydroxy-5-(methylthio)pent-1-en-3-one => 4-Methylthio-2-oxobutanoic acid. 1,2-Dihydroxy-5-(methylthio)pent-1-en-3-one + Oxygen <=> 4-Methylthio-2-oxobutanoic acid + Formate (R07364, EC 1.13.11.54). Catalysed by 1,2-dihydroxy-3-keto-5-methylthiopentene dioxygenase: SL103_26530.
* L-Cystathionine <=> L-Cysteine. L-Cystathionine + H2O <=> L-Cysteine + Ammonia + 2-Oxobutanoate (R01001, EC 4.4.1.1). Catalysed by cystathionine gamma-lyase: SL103_35390.
* O-Acetyl-L-serine + Hydrogen sulfide => L-Cysteine. O-Acetyl-L-serine + Hydrogen sulfide <=> L-Cysteine + Acetate (R00897, EC 2.5.1.47). Catalysed by cysteine synthase: SL103_12850.
* 1,2-Dihydroxy-5-(methylthio)pent-1-en-3-one => 3-(Methylthio)propanoate. 1,2-Dihydroxy-5-(methylthio)pent-1-en-3-one + Oxygen <=> 3-(Methylthio)propanoate + Formate + CO (R07363, EC 1.13.11.53). Catalysed by 1,2-dihydroxy-3-keto-5-methylthiopentene dioxygenase: SL103_26530.
* L-Homocysteine => L-Methionine. S-Methyl-L-methionine + L-Homocysteine <=> 2 L-Methionine (R11063, EC 2.1.1.10). Catalysed by homocysteine S-methyltransferase: SL103_22895.
* O-Acetyl-L-homoserine => L-Homocysteine. O-Acetyl-L-homoserine + Thiosulfate + Thioredoxin + H+ <=> L-Homocysteine + Sulfite + Thioredoxin disulfide + Acetate (R02026). Catalysed by cystathionine gamma-synthase: SL103_30920.
* O-Acetyl-L-homoserine => L-Cystathionine. O-Acetyl-L-homoserine + L-Cysteine <=> L-Cystathionine + Acetate (R03217, EC 2.5.1.48). Catalysed by cystathionine gamma-synthase: SL103_30920.
* O-Succinyl-L-homoserine => 2-Oxobutanoate. O-Succinyl-L-homoserine + H2O <=> 2-Oxobutanoate + Succinate + Ammonia (R00999, EC 2.5.1.48). Catalysed by cystathionine gamma-synthase: SL103_30920.
* 2-Oxobutanoate <=> (S)-2-Aminobutanoate. (S)-2-Aminobutanoate + 2-Oxoglutarate <=> 2-Oxobutanoate + L-Glutamate (R10991, EC 2.6.1.42). Catalysed by branched-chain amino acid aminotransferase: SL103_11800, SL103_28245.
* (S)-2-Aminobutanoate => gamma-L-Glutamyl-L-2-aminobutyrate. ATP + L-Glutamate + (S)-2-Aminobutanoate <=> ADP + Orthophosphate + gamma-L-Glutamyl-L-2-aminobutyrate (R10993, EC 6.3.2.2). Catalysed by glutamate---cysteine ligase: SL103_23130.
* O-Succinyl-L-homoserine => L-Homocysteine. O-Succinyl-L-homoserine + Hydrogen sulfide <=> L-Homocysteine + Succinate (R01288, EC 2.5.1.48). Catalysed by cystathionine gamma-synthase: SL103_30920.
* L-Cysteine <=> Pyruvate. L-Cysteine + H2O <=> Hydrogen sulfide + Pyruvate + Ammonia (R00782, EC 4.4.1.1, 4.4.1.13). Catalysed by cystathionine gamma-lyase: SL103_35390; cysteine-S-conjugate beta-lyase: SL103_15245, SL103_16530.
* 3-Sulfino-L-alanine => 3-Sulfinylpyruvate. 3-Sulfino-L-alanine + 2-Oxoglutarate <=> 3-Sulfinylpyruvate + L-Glutamate (R02619, EC 2.6.1.1). Catalysed by aspartate aminotransferase: SL103_02125.
* Mercaptopyruvate => Pyruvate. Mercaptopyruvate + Thioredoxin <=> Hydrogen sulfide + Pyruvate + Thioredoxin disulfide (R03105, EC 2.8.1.2). Catalysed by thiosulfate/3-mercaptopyruvate sulfurtransferase: SL103_26850, SL103_32710.
* L-Cysteine <=> Mercaptopyruvate. L-Cysteine + 2-Oxoglutarate <=> Mercaptopyruvate + Glutamate (R00896, EC 2.6.1.1). Catalysed by aspartate aminotransferase: SL103_02125.
* L-Cysteate <=> 3-Sulfopyruvate. L-Cysteate + 2-Oxoglutarate <=> 3-Sulfopyruvate + L-Glutamate (R02433, EC 2.6.1.1). Catalysed by aspartate aminotransferase: SL103_02125.
* L-Cysteine <=> D-Cysteine (R00903, EC 5.1.1.10). Catalysed by amino-acid racemase: SL103_17765.
* L-Cystine => Thiocysteine. L-Cystine + H2O <=> Pyruvate + Ammonia + Thiocysteine (R02408, EC 4.4.1.1, 4.4.1.13). Catalysed by cystathionine gamma-lyase: SL103_35390; cysteine-S-conjugate beta-lyase: SL103_15245, SL103_16530.
* L-Serine => Dehydroalanine. L-Serine <=> Dehydroalanine + H2O (R00590, EC 4.3.1.17). Catalysed by L-serine dehydratase: SL103_28575.
* O-Phospho-L-serine <=> 3-Phosphonooxypyruvate. O-Phospho-L-serine + 2-Oxoglutarate <=> 3-Phosphonooxypyruvate + L-Glutamate (R04173, EC 2.6.1.52). Catalysed by phosphoserine aminotransferase: SL103_32025.
* 3-Phosphonooxypyruvate <=> 3-Phospho-D-glycerate. 3-Phospho-D-glycerate + NAD+ <=> 3-Phosphonooxypyruvate + NADH + H+ (R01513, EC 1.1.1.95). Catalysed by D-3-phosphoglycerate dehydrogenase / 2-oxoglutarate reductase: SL103_23020, SL103_28295.
* O-Phospho-L-serine => L-Cysteine. O-Phospho-L-serine + Hydrogen sulfide <=> L-Cysteine + Orthophosphate (R07274, EC 2.5.1.47). Catalysed by cysteine synthase: SL103_12850.
* O-Phospho-L-serine => S-Sulfo-L-cysteine. O-Phospho-L-serine + Thiosulfate <=> S-Sulfo-L-cysteine + Orthophosphate (R12092, EC 2.8.5.1). Catalysed by S-sulfo-L-cysteine synthase (3-phospho-L-serine-dependent): SL103_18575.
* (2R)-3-Sulfolactate <=> 3-Sulfopyruvate. (2R)-3-Sulfolactate + NAD+ <=> 3-Sulfopyruvate + NADH + H+ (R07136, EC 1.1.1.37). Catalysed by malate dehydrogenase: SL103_31600.

Compounds on the reference map, across all species:
S-Adenosyl-L-methionine; S-Adenosyl-L-homocysteine; Pyruvate; L-Alanine; L-Aspartate; Glutathione; Sulfate; L-Serine; L-Methionine; Sulfite; L-Cysteine; 2-Oxobutanoate; L-Homocysteine; 5'-Methylthioadenosine; 3-Phospho-D-glycerate; L-Homoserine; Hydrogen sulfide; Methanethiol; L-Aspartate 4-semialdehyde; L-Cystine; L-Cysteate; 3-Sulfino-L-alanine; D-Cysteine; Mercaptopyruvate; O-Acetyl-L-serine; O-Phospho-L-serine; O-Acetyl-L-homoserine; O-Phospho-L-homoserine; O-Succinyl-L-homoserine; S-Adenosylmethioninamine; 4-Methylthio-2-oxobutanoic acid; 1-Aminocyclopropane-1-carboxylate; L-Homocystine; Thiocysteine; Dehydroalanine; L-Cystathionine; (S)-2-Aminobutanoate; L-Methionine S-oxide; 4-Phospho-L-aspartate; 5-Methylthio-D-ribose; N-Formylmethionine; 3-Phosphonooxypyruvate; S-Inosyl-L-homocysteine; S-Ribosyl-L-homocysteine; S-Methyl-5-thio-D-ribose 1-phosphate; S-Methyl-5-thio-D-ribulose 1-phosphate; Nicotianamine; Aminoacyl-L-methionine; S-Glutathionyl-L-cysteine; 3-Sulfinylpyruvate; 3-Sulfopyruvate; 3-Mercaptolactate; S-Sulfo-L-cysteine; Ethylene; 3-(Methylthio)propanoate; Sulfur dioxide; 1-Deoxy-D-xylulose 5-phosphate; HSO3-; (S)-3-Sulfolactate; (2R)-3-Sulfolactate; 1,2-Dihydroxy-5-(methylthio)pent-1-en-3-one; 2,3-Diketo-5-methylthiopentyl-1-phosphate; 2-Hydroxy-3-keto-5-methylthiopentenyl-1-phosphate; N-Acyl-L-homoserine lactone; 5'-S-Methyl-5'-thioinosine; gamma-L-Glutamyl-L-2-aminobutyrate; Ophthalmate; S-Methyl-1-thio-D-xylulose 5-phosphate

Modules complete in this genome:
* Methionine degradation (M00035)
* Cysteine biosynthesis, homocysteine + serine => cysteine (M00338)

Related pathways:
* Glycolysis / Gluconeogenesis; Alanine, aspartate and glutamate metabolism; Glycine, serine and threonine metabolism; Valine, leucine and isoleucine biosynthesis; Taurine and hypotaurine metabolism; Glutathione metabolism; Pyruvate metabolism; Propanoate metabolism; Pantothenate and CoA biosynthesis; Terpenoid backbone biosynthesis; Sulfur metabolism
